GCA_000011065.1 (dienerlab/2026_strain_course): uracil degradation I (reductive)
Organism: an organism or community that the file does not name
8 reactions and 3 genes.

1. N-Carbamoyl-beta-alanine amidohydrolase (rxn00654_c0), EC 3.5.1.6
   2 H+ + H2O + 3-Ureidopropanoate => CO2 + NH3 + beta-Alanine  (cytosol)
   Genes: AE015928_1_267 or AE015928_1_895

2. 5,6-Dihydrouracil:NADP+ oxidoreductase (rxn00720_c0), EC 1.3.1.2
   NADP + Hydrouracil <=> H+ + NADPH + Uracil  (cytosol)
   Genes: AE015928_1_561

3. 5,6-Dihydrothymine:NADP+ oxidoreductase (rxn01028_c0), EC 1.3.1.2
   NADP + Dihydrothymine <=> H+ + NADPH + Thymine  (cytosol)
   Genes: AE015928_1_561

4. 3-Ureidoisobutyrate amidohydrolase (rxn03188_c0), EC 3.5.1.6
   2 H+ + H2O + 3-Ureidoisobutyrate => CO2 + NH3 + 3-Aminoisobutanoate  (cytosol)
   Genes: AE015928_1_267 or AE015928_1_895

5. 5,6-dihydro-5-fluorouracil:NADP+ 5-oxidoreductase (rxn11754_c0), EC 1.3.1.2
   H+ + NADPH + 5-FU <=> NADP + 5-Fluorodihydrouracil  (cytosol)
   Genes: AE015928_1_561

6. alpha-fluoro-beta-ureidopropionic acid amidohydrolase (rxn11756_c0), EC 3.5.1.6
   2 H+ + H2O + 2-Fluoro-3-ureidopropionic acid => CO2 + NH3 + alpha-Fluoro-beta-alanine  (cytosol)
   Genes: AE015928_1_267 or AE015928_1_895

7. 3-Ureidoisobutyrate amidohydrolase (rxn15489_c0), EC 3.5.1.6
   2 H+ + H2O + 3-Ureidoisobutyrate => CO2 + NH3 + D-3-Amino-isobutanoate  (cytosol)
   Genes: AE015928_1_267 or AE015928_1_895

8. 3-Ureidoisobutyrate amidohydrolase (rxn15490_c0), EC 3.5.1.6
   2 H+ + H2O + 3-Ureidoisobutyrate => CO2 + NH3 + L-3-Amino-isobutyrate  (cytosol)
   Genes: AE015928_1_267 or AE015928_1_895